Transport, Outer Membrane Porin in Escherichia coli (genome 562.13775) (part 2 of 2)
Subsystem of BiGGr 562_13775, a genome-scale metabolic model of Escherichia coli (genome 562.13775). It holds 275 reactions and 7 genes.
The model file names no subsystems; reactions are grouped by the subsystem or pathway that their identifiers have in BiGG, VMH, KEGG or MetaCyc, so a group may be only a fragment of its pathway.

139. mannitol transport via diffusion (extracellular to periplasm) (MNLtex)
   D-mannitol [extracellular space] <=> D-mannitol [periplasm]
   Genes: MHMAGNFE_04514 or MHMAGNFE_00765 or MHMAGNFE_03364 or MHMAGNFE_04056

140. glucose 6-phosphate transport via diffusion (extracellular to periplasm) (G6Ptex)
   D-glucopyranose 6-phosphate(2-) [extracellular space] <=> D-glucopyranose 6-phosphate(2-) [periplasm]
   Genes: MHMAGNFE_03364 or MHMAGNFE_04056 or MHMAGNFE_04514 or MHMAGNFE_00765

141. sodium transport via diffusion (extracellular to periplasm) (NAtex)
   sodium(1+) [extracellular space] <=> sodium(1+) [periplasm]
   Genes: MHMAGNFE_03364 or MHMAGNFE_04056 or MHMAGNFE_04514 or MHMAGNFE_00765

142. molybdate transport via diffusion (extracellular to periplasm) (MOBDtex)
   molybdate [extracellular space] <=> molybdate [periplasm]
   Genes: MHMAGNFE_03364 or MHMAGNFE_04056 or MHMAGNFE_04514 or MHMAGNFE_00765

143. nickel transport via diffusion (extracellular to periplasm) (NI2tex)
   nickel(2+) [extracellular space] <=> nickel(2+) [periplasm]
   Genes: MHMAGNFE_03364 or MHMAGNFE_04056 or MHMAGNFE_04514 or MHMAGNFE_00765

144. Nicotinic acid transport via diffusion (extracellular to periplasm) (NACtex)
   nicotinate [extracellular space] <=> nicotinate [periplasm]
   Genes: MHMAGNFE_03364 or MHMAGNFE_04056 or MHMAGNFE_04514 or MHMAGNFE_00765

145. ammonia transport via diffusion (extracellular to periplasm) (NH4tex)
   ammonium [extracellular space] <=> ammonium [periplasm]
   Genes: MHMAGNFE_04514 or MHMAGNFE_00765 or MHMAGNFE_03364 or MHMAGNFE_04056

146. hydrogen peroxide transport via diffusion (external) (H2O2tex)
   hydrogen peroxide [extracellular space] <=> hydrogen peroxide [periplasm]
   Genes: MHMAGNFE_03364 or MHMAGNFE_04056 or MHMAGNFE_04514 or MHMAGNFE_00765

147. adenine transport via diffusion (extracellular to periplasm) (ADEtex)
   adenine [extracellular space] <=> adenine [periplasm]
   Genes: MHMAGNFE_03364 or MHMAGNFE_04056 or MHMAGNFE_04514 or MHMAGNFE_00765

148. arsenite transport via diffusion (extracellular to periplasm) (ASO3tex)
   arsenite(3-) [extracellular space] <=> arsenite(3-) [periplasm]
   Genes: MHMAGNFE_03364 or MHMAGNFE_04056 or MHMAGNFE_04514 or MHMAGNFE_00765

149. agmatine transport via diffusion (extracellular to periplasm) (AGMtex)
   agmatinium(2+) [extracellular space] <=> agmatinium(2+) [periplasm]
   Genes: MHMAGNFE_03364 or MHMAGNFE_04056 or MHMAGNFE_04514 or MHMAGNFE_00765

150. L-alanine transport via diffusion (extracellular to periplasm) (ALAtex)
   L-alanine [extracellular space] <=> L-alanine [periplasm]
   Genes: MHMAGNFE_03364 or MHMAGNFE_04514 or MHMAGNFE_00765 or MHMAGNFE_04056

151. beta-alanine transport via diffusion (extracellular to periplasm) (BALAtex)
   beta-alanine [extracellular space] <=> beta-alanine [periplasm]
   Genes: MHMAGNFE_03364 or MHMAGNFE_04056 or MHMAGNFE_04514 or MHMAGNFE_00765

152. D-Alanine transport via diffusion (extracellular to periplasm) (DALAtex)
   D-alanine [extracellular space] <=> D-alanine [periplasm]
   Genes: MHMAGNFE_03364 or MHMAGNFE_04056 or MHMAGNFE_04514 or MHMAGNFE_00765

153. 2-O-alpha-mannosyl-D-glycerate transport via diffusion (extracellular to periplasm) (MANGLYCtex)
   2-(alpha-D-mannosyl)-D-glycerate [extracellular space] <=> 2-(alpha-D-mannosyl)-D-glycerate [periplasm]
   Genes: MHMAGNFE_03364 or MHMAGNFE_04056 or MHMAGNFE_04514 or MHMAGNFE_00765

154. AMP transport via diffusion (extracellular to periplasm) (AMPtex)
   adenosine 5'-monophosphate(2-) [extracellular space] <=> adenosine 5'-monophosphate(2-) [periplasm]
   Genes: MHMAGNFE_00765 or MHMAGNFE_03364 or MHMAGNFE_04056 or MHMAGNFE_04514

155. D-fructuronate transport via diffusion (extracellular) (FRUURtex)
   D-fructofuranuronate [extracellular space] <=> D-fructofuranuronate [periplasm]
   Genes: MHMAGNFE_03364 or MHMAGNFE_04056 or MHMAGNFE_04514 or MHMAGNFE_00765

156. L-arabinose transport via diffusion (extracellular to periplasm) (ARBtex)
   aldehydo-L-arabinose [extracellular space] <=> aldehydo-L-arabinose [periplasm]
   Genes: MHMAGNFE_03364 or MHMAGNFE_04056 or MHMAGNFE_04514 or MHMAGNFE_00765

157. L-arginine transport via diffusion (extracellular to periplasm) (ARGtex)
   L-argininium(1+) [extracellular space] <=> L-argininium(1+) [periplasm]
   Genes: MHMAGNFE_03364 or MHMAGNFE_04056 or MHMAGNFE_04514 or MHMAGNFE_00765

158. L-ascorbate transport via diffusion (extracellular to periplasm) (ASCBtex)
   L-ascorbic acid [extracellular space] <=> L-ascorbic acid [periplasm]
   Genes: MHMAGNFE_03364 or MHMAGNFE_04056 or MHMAGNFE_04514 or MHMAGNFE_00765

159. D-glycerate transport via diffusion (extracellular to periplasm) (GLYCAtex)
   D-glycerate [extracellular space] <=> D-glycerate [periplasm]
   Genes: MHMAGNFE_03364 or MHMAGNFE_04056 or MHMAGNFE_04514 or MHMAGNFE_00765

160. Butyrate transport via diffusion (extracellular to periplasm) (BUTtex)
   butyrate [extracellular space] <=> butyrate [periplasm]
   Genes: MHMAGNFE_03364 or MHMAGNFE_04056 or MHMAGNFE_04514 or MHMAGNFE_00765

161. choline transport via diffusion (extracellular to periplasm) (CHLtex)
   choline [extracellular space] <=> choline [periplasm]
   Genes: MHMAGNFE_03364 or MHMAGNFE_04056 or MHMAGNFE_04514 or MHMAGNFE_00765

162. S-methyl-L-methionine transport via diffusion (extracellular to periplasm) (MMETtex)
   S-methyl-L-methionine [extracellular space] <=> S-methyl-L-methionine [periplasm]
   Genes: MHMAGNFE_03364 or MHMAGNFE_04056 or MHMAGNFE_04514 or MHMAGNFE_00765

163. iron (III) transport via diffusion (extracellular to periplasm) (FE3tex)
   iron(3+) [extracellular space] <=> iron(3+) [periplasm]
   Genes: MHMAGNFE_03364 or MHMAGNFE_04056 or MHMAGNFE_04514 or MHMAGNFE_00765

164. magnesium (Mg+2) transport via diffusion (extracellular to periplasm) (MG2tex)
   magnesium(2+) [extracellular space] <=> magnesium(2+) [periplasm]
   Genes: MHMAGNFE_03364 or MHMAGNFE_04056 or MHMAGNFE_04514 or MHMAGNFE_00765

165. zinc (Zn+2) transport via diffusion (extracellular to periplasm) (Zn2tex)
   zinc(2+) [extracellular space] <=> zinc(2+) [periplasm]
   Genes: MHMAGNFE_03364 or MHMAGNFE_04056 or MHMAGNFE_04514 or MHMAGNFE_00765

166. cadmium (Cd+2) transport via diffusion (extracellular to periplasm) (CD2tex)
   cadmium(2+) [extracellular space] <=> cadmium(2+) [periplasm]
   Genes: MHMAGNFE_03364 or MHMAGNFE_04056 or MHMAGNFE_04514 or MHMAGNFE_00765

167. CO2 transport via diffusion (extracellular to periplasm) (CO2tex)
   CO2 [extracellular space] <=> CO2 [periplasm]
   Genes: MHMAGNFE_03364 or MHMAGNFE_04056 or MHMAGNFE_04514 or MHMAGNFE_00765

168. L-carnitine transport via diffusion (extracellular to periplasm) (CRNtex)
   (R)-carnitine [extracellular space] <=> (R)-carnitine [periplasm]
   Genes: MHMAGNFE_03364 or MHMAGNFE_04056 or MHMAGNFE_04514 or MHMAGNFE_00765

169. cobalt (Co+2) transport via diffusion (extracellular to periplasm) (COBALT2tex)
   cobalt(2+) [extracellular space] <=> cobalt(2+) [periplasm]
   Genes: MHMAGNFE_03364 or MHMAGNFE_04056 or MHMAGNFE_04514 or MHMAGNFE_00765

170. deoxyinosine transport via diffusion (extracellular to periplasm) (DINStex)
   2'-deoxyinosine [extracellular space] <=> 2'-deoxyinosine [periplasm]
   Genes: MHMAGNFE_03364 or MHMAGNFE_04056 or MHMAGNFE_04514 or MHMAGNFE_00765

171. dIMP transport via diffusion (extracellular to periplasm) (DIMPtex)
   2'-deoxyinosine 5'-phosphate(2-) [extracellular space] <=> 2'-deoxyinosine 5'-phosphate(2-) [periplasm]
   Genes: MHMAGNFE_03364 or MHMAGNFE_04056 or MHMAGNFE_04514 or MHMAGNFE_00765

172. Dimethyl sulfide transport via diffusion (extracellular to periplasm) (DMStex)
   dimethyl sulfide [extracellular space] <=> dimethyl sulfide [periplasm]
   Genes: MHMAGNFE_03364 or MHMAGNFE_04056 or MHMAGNFE_04514 or MHMAGNFE_00765

173. cytosine transport via diffusion (extracellular to periplasm) (CSNtex)
   cytosine [extracellular space] <=> cytosine [periplasm]
   Genes: MHMAGNFE_03364 or MHMAGNFE_04056 or MHMAGNFE_04514 or MHMAGNFE_00765

174. Cyanate transport via diffusion (extracellular to periplasm) (CYNTtex)
   cyanate [extracellular space] <=> cyanate [periplasm]
   Genes: MHMAGNFE_00765 or MHMAGNFE_03364 or MHMAGNFE_04056 or MHMAGNFE_04514

175. mercury (Hg+2) transport via diffusion (extracellular to periplasm) (HG2tex)
   mercury(2+) [extracellular space] <=> mercury(2+) [periplasm]
   Genes: MHMAGNFE_03364 or MHMAGNFE_04056 or MHMAGNFE_04514 or MHMAGNFE_00765

176. xanthosine transport via diffusion (extracellular to periplasm) (XTSNtex)
   xanthosine [extracellular space] <=> xanthosine [periplasm]
   Genes: MHMAGNFE_03364 or MHMAGNFE_04056 or MHMAGNFE_04514 or MHMAGNFE_00765

177. L-cysteine transport via diffusion (extracellular to periplasm) (CYStex)
   L-cysteine zwitterion [extracellular space] <=> L-cysteine zwitterion [periplasm]
   Genes: MHMAGNFE_03364 or MHMAGNFE_04056 or MHMAGNFE_04514 or MHMAGNFE_00765

178. cytidine transport via diffusion (extracellular to periplasm) (CYTDtex)
   cytidine [extracellular space] <=> cytidine [periplasm]
   Genes: MHMAGNFE_03364 or MHMAGNFE_04056 or MHMAGNFE_04514 or MHMAGNFE_00765

179. LalaDgluMdapDala (pentapeptide) transport via diffusion (extracellular to periplasm) (__Ecoli_panGEMs__4PEPTtex)
   L-alanine-D-glutamate-meso-2,6-diaminoheptanedioate-D-alanine [extracellular space] <=> L-alanine-D-glutamate-meso-2,6-diaminoheptanedioate-D-alanine [periplasm]
   Genes: MHMAGNFE_03364 or MHMAGNFE_04056 or MHMAGNFE_04514 or MHMAGNFE_00765

180. Dihydroxyacetone transport via diffusion (extracellular to periplasm) (DHAtex)
   dihydroxyacetone [extracellular space] <=> dihydroxyacetone [periplasm]
   Genes: MHMAGNFE_03364 or MHMAGNFE_04056 or MHMAGNFE_04514 or MHMAGNFE_00765

181. ethanol transport via diffusion (extracellular to periplasm) (ETOHtex)
   ethanol [extracellular space] <=> ethanol [periplasm]
   Genes: MHMAGNFE_03364 or MHMAGNFE_04056 or MHMAGNFE_04514 or MHMAGNFE_00765

182. Decanoate transport via diffusion (extracellular to periplasm) (DCAtex)
   decanoate [extracellular space] <=> decanoate [periplasm]
   Genes: MHMAGNFE_03364 or MHMAGNFE_04056 or MHMAGNFE_04514 or MHMAGNFE_00765

183. acetoacetate transport via diffusion (extracellular to periplasm) (ACACtex)
   acetoacetate [extracellular space] <=> acetoacetate [periplasm]
   Genes: MHMAGNFE_03364 or MHMAGNFE_04056 or MHMAGNFE_04514 or MHMAGNFE_00765

184. deoxyguanosine transport via diffusion (extracellular to periplasm) (DGSNtex)
   2'-deoxyguanosine [extracellular space] <=> 2'-deoxyguanosine [periplasm]
   Genes: MHMAGNFE_03364 or MHMAGNFE_04056 or MHMAGNFE_04514 or MHMAGNFE_00765

185. h2s transport via diffusion (extracellular to periplasm) (H2Stex)
   hydrogen sulfide [extracellular space] <=> hydrogen sulfide [periplasm]
   Genes: MHMAGNFE_04514 or MHMAGNFE_00765 or MHMAGNFE_03364 or MHMAGNFE_04056

186. tyramine transport via diffusion (extracellular to periplasm) (TYMtex)
   tyraminium [extracellular space] <=> tyraminium [periplasm]
   Genes: MHMAGNFE_03364 or MHMAGNFE_04056 or MHMAGNFE_04514 or MHMAGNFE_00765

187. CMP transport via diffusion (extracellular to periplasm) (CMPtex)
   cytidine 5'-monophosphate(2-) [extracellular space] <=> cytidine 5'-monophosphate(2-) [periplasm]
   Genes: MHMAGNFE_03364 or MHMAGNFE_04056 or MHMAGNFE_04514 or MHMAGNFE_00765

188. dUMP transport via diffusion (extracellular to periplasm) (DUMPtex)
   dUMP(2-) [extracellular space] <=> dUMP(2-) [periplasm]
   Genes: MHMAGNFE_03364 or MHMAGNFE_04056 or MHMAGNFE_04514 or MHMAGNFE_00765

189. XMP transport via diffusion (extracellular to periplasm) (XMPtex)
   5'-xanthylate(2-) [extracellular space] <=> 5'-xanthylate(2-) [periplasm]
   Genes: MHMAGNFE_03364 or MHMAGNFE_04056 or MHMAGNFE_04514 or MHMAGNFE_00765

190. LalaDgluMdap (tripeptide) transport via diffusion (extracellular to periplasm) (__Ecoli_panGEMs__3PEPTtex)
   L-alanine-D-glutamate-meso-2,6-diaminoheptanedioate [extracellular space] <=> L-alanine-D-glutamate-meso-2,6-diaminoheptanedioate [periplasm]
   Genes: MHMAGNFE_03364 or MHMAGNFE_04056 or MHMAGNFE_04514 or MHMAGNFE_00765

191. GlcNAc-anhMurNAc transport via diffusion (extracellular to periplasm) (__Ecoli_panGEMs__ANHGMtex)
   N-Acetyl-D-glucosamine(anhydrous)N-Acetylmuramic acid [extracellular space] <=> N-Acetyl-D-glucosamine(anhydrous)N-Acetylmuramic acid [periplasm]
   Genes: MHMAGNFE_03364 or MHMAGNFE_04056 or MHMAGNFE_04514 or MHMAGNFE_00765

192. formaldehyde transport via diffusion (extracellular to periplasm) (FALDtex)
   formaldehyde [extracellular space] <=> formaldehyde [periplasm]
   Genes: MHMAGNFE_03364 or MHMAGNFE_04056 or MHMAGNFE_04514 or MHMAGNFE_00765

193. copper (Cu+2) transport via diffusion (extracellular to periplasm) (CU2tex)
   copper(2+) [extracellular space] <=> copper(2+) [periplasm]
   Genes: MHMAGNFE_04514 or MHMAGNFE_00765 or MHMAGNFE_03364 or MHMAGNFE_04056

194. chloride (Cl-1) transport via diffusion (extracellular to periplasm) (CLtex)
   chloride [extracellular space] <=> chloride [periplasm]
   Genes: MHMAGNFE_03364 or MHMAGNFE_04056 or MHMAGNFE_04514 or MHMAGNFE_00765

195. D-cysteine transport via diffusion (extracellular to periplasm) (CYSDtex)
   D-cysteine zwitterion [extracellular space] <=> D-cysteine zwitterion [periplasm]
   Genes: MHMAGNFE_03364 or MHMAGNFE_04056 or MHMAGNFE_04514 or MHMAGNFE_00765

196. GMP transport via diffusion (extracellular to periplasm) (GMPtex)
   guanosine 5'-monophosphate(2-) [extracellular space] <=> guanosine 5'-monophosphate(2-) [periplasm]
   Genes: MHMAGNFE_00765 or MHMAGNFE_03364 or MHMAGNFE_04056 or MHMAGNFE_04514

197. IMP transport via diffusion (extracellular to periplasm) (IMPtex)
   IMP(2-) [extracellular space] <=> IMP(2-) [periplasm]
   Genes: MHMAGNFE_03364 or MHMAGNFE_04056 or MHMAGNFE_04514 or MHMAGNFE_00765

198. glycero-3-phospho-1-inositol transport via diffusion (extracellular to periplasm) (G3PItex)
   1-(sn-glycero-3-O-phosphonato)-1D-myo-inositol [extracellular space] <=> 1-(sn-glycero-3-O-phosphonato)-1D-myo-inositol [periplasm]
   Genes: MHMAGNFE_03364 or MHMAGNFE_04056 or MHMAGNFE_04514 or MHMAGNFE_00765

199. glycerophoglycerol transport via diffusion (extracellular to periplasm) (G3PGtex)
   sn-glycero-3-phosphoglycerol(1-) [extracellular space] <=> sn-glycero-3-phosphoglycerol(1-) [periplasm]
   Genes: MHMAGNFE_03364 or MHMAGNFE_04056 or MHMAGNFE_04514 or MHMAGNFE_00765

200. glycero-3-phosphoethanolamine transport via diffusion (extracellular to periplasm) (G3PEtex)
   glycerophosphatidylethanolamine [extracellular space] <=> glycerophosphatidylethanolamine [periplasm]
   Genes: MHMAGNFE_04056 or MHMAGNFE_04514 or MHMAGNFE_00765 or MHMAGNFE_03364

201. glycero-3-phosphocholine transport via diffusion (extracellular to periplasm) (G3PCtex)
   choline alfoscerate [extracellular space] <=> choline alfoscerate [periplasm]
   Genes: MHMAGNFE_03364 or MHMAGNFE_04056 or MHMAGNFE_04514 or MHMAGNFE_00765

202. UMP transport via diffusion (extracellular to periplasm) (UMPtex)
   uridine 5'-monophosphate(2-) [extracellular space] <=> uridine 5'-monophosphate(2-) [periplasm]
   Genes: MHMAGNFE_04056 or MHMAGNFE_04514 or MHMAGNFE_00765 or MHMAGNFE_03364

203. D-glucose 1-phosphate transport via diffusion (G1Ptex)
   D-glucopyranose 1-phosphate(2-) [extracellular space] <=> D-glucopyranose 1-phosphate(2-) [periplasm]
   Genes: MHMAGNFE_03364 or MHMAGNFE_04056 or MHMAGNFE_04514 or MHMAGNFE_00765

204. shikimate transport via diffusion (extracellular to periplasm) (SKMtex)
   shikimate [extracellular space] <=> shikimate [periplasm]
   Genes: MHMAGNFE_03364 or MHMAGNFE_04056 or MHMAGNFE_04514 or MHMAGNFE_00765

205. Manganese (Mn+2) transport via diffusion (extracellular to periplasm) (MNtex)
   manganese(2+) [extracellular space] <=> manganese(2+) [periplasm]
   Genes: MHMAGNFE_03364 or MHMAGNFE_04056 or MHMAGNFE_04514 or MHMAGNFE_00765

206. D-galactose 1-phosphate transport via diffusion (extracellular to periplasm) (GAL1Ptex)
   alpha-D-galactose 1-phosphate(2-) [extracellular space] <=> alpha-D-galactose 1-phosphate(2-) [periplasm]
   Genes: MHMAGNFE_03364 or MHMAGNFE_04056 or MHMAGNFE_04514 or MHMAGNFE_00765

207. superoxide anion transport via diffusion (extracellular to periplasm) (O2Stex)
   superoxide [extracellular space] <=> superoxide [periplasm]
   Genes: MHMAGNFE_04514 or MHMAGNFE_00765 or MHMAGNFE_03364 or MHMAGNFE_04056

208. L-homoserine transport via diffusion (extracellular to periplasm) (HOMtex)
   L-homoserine [extracellular space] <=> L-homoserine [periplasm]
   Genes: MHMAGNFE_03364 or MHMAGNFE_04056 or MHMAGNFE_04514 or MHMAGNFE_00765

209. SO2 transport via diffusion (extracellular to periplasm) (SO2tex)
   sulfur dioxide [extracellular space] <=> sulfur dioxide [periplasm]
   Genes: MHMAGNFE_03364 or MHMAGNFE_04056 or MHMAGNFE_04514 or MHMAGNFE_00765

210. dAMP transport via diffusion (extracellular to periplasm) (DAMPtex)
   2'-deoxyadenosine 5'-monophosphate(2-) [extracellular space] <=> 2'-deoxyadenosine 5'-monophosphate(2-) [periplasm]
   Genes: MHMAGNFE_03364 or MHMAGNFE_04056 or MHMAGNFE_04514 or MHMAGNFE_00765

211. dCMP transport via diffusion (extracellular to periplasm) (DCMPtex)
   2'-deoxycytosine 5'-monophosphate(2-) [extracellular space] <=> 2'-deoxycytosine 5'-monophosphate(2-) [periplasm]
   Genes: MHMAGNFE_03364 or MHMAGNFE_04056 or MHMAGNFE_04514 or MHMAGNFE_00765

212. dGMP transport via diffusion (extracellular to periplasm) (DGMPtex)
   2'-deoxyguanosine 5'-monophosphate(2-) [extracellular space] <=> 2'-deoxyguanosine 5'-monophosphate(2-) [periplasm]
   Genes: MHMAGNFE_03364 or MHMAGNFE_04056 or MHMAGNFE_04514 or MHMAGNFE_00765

213. dTMP transport via diffusion (extracellular to periplasm) (DTMPtex)
   dTMP(2-) [extracellular space] <=> dTMP(2-) [periplasm]
   Genes: MHMAGNFE_03364 or MHMAGNFE_04056 or MHMAGNFE_04514 or MHMAGNFE_00765

214. O-Acetyl-L-serine transport via diffusion (extracellular to periplasm) (ACSERtex)
   O-acetyl-L-serine [extracellular space] <=> O-acetyl-L-serine [periplasm]
   Genes: MHMAGNFE_04514 or MHMAGNFE_00765 or MHMAGNFE_03364 or MHMAGNFE_04056

215. D-alanyl-D-alanine (DalaDala) transport via diffusion (extracellular to periplasm) (ALAALAtex)
   D-alanyl-D-alanine zwitterion [extracellular space] <=> D-alanyl-D-alanine zwitterion [periplasm]
   Genes: MHMAGNFE_03364 or MHMAGNFE_04056 or MHMAGNFE_04514 or MHMAGNFE_00765

216. Malate transport via diffusion (extracellular to periplasm) (MALtex)
   (S)-malate(2-) [extracellular space] <=> (S)-malate(2-) [periplasm]
   Genes: MHMAGNFE_03364 or MHMAGNFE_04056 or MHMAGNFE_04514 or MHMAGNFE_00765

217. nitrate transport via diffusion (extracellular to periplasm) (NO3tex)
   nitrate [extracellular space] <=> nitrate [periplasm]
   Genes: MHMAGNFE_04514 or MHMAGNFE_03364 or MHMAGNFE_04056 or MHMAGNFE_00765

218. ribose transport via diffusion (extracellular to periplasm) (RIBtex)
   D-ribofuranose [extracellular space] <=> D-ribofuranose [periplasm]
   Genes: MHMAGNFE_03364 or MHMAGNFE_04056 or MHMAGNFE_04514 or MHMAGNFE_00765

219. Thiamine transport via diffusion (extracellular to periplasm) (THMtex)
   thiamine(1+) [extracellular space] <=> thiamine(1+) [periplasm]
   Genes: MHMAGNFE_03364 or MHMAGNFE_04056 or MHMAGNFE_04514 or MHMAGNFE_00765

220. L-xylulose transport via diffusion (extracellular to periplasm) (XYLUtex)
   L-xylulose [extracellular space] <=> L-xylulose [periplasm]
   Genes: MHMAGNFE_03364 or MHMAGNFE_04056 or MHMAGNFE_04514 or MHMAGNFE_00765

221. Allose transport via diffusion (extracellular to periplasm) (ALLtex)
   aldehydo-D-allose [extracellular space] <=> aldehydo-D-allose [periplasm]
   Genes: MHMAGNFE_04056 or MHMAGNFE_03364 or MHMAGNFE_04514 or MHMAGNFE_00765

222. dihydroxyphenylacetaldehyde transport via diffusion (extracellular to periplasm) (34dhpactex)
   3,4-dihydroxyphenylacetaldehyde [extracellular space] <=> 3,4-dihydroxyphenylacetaldehyde [periplasm]
   Genes: MHMAGNFE_03364 or MHMAGNFE_04056 or MHMAGNFE_04514 or MHMAGNFE_00765

223. L-proline transport via diffusion (extracellular to periplasm) (PROtex)
   L-proline [extracellular space] <=> L-proline [periplasm]
   Genes: MHMAGNFE_04514 or MHMAGNFE_00765 or MHMAGNFE_03364 or MHMAGNFE_04056

224. 2,3-diaminopropionate transport via diffusion (__Ecoli_panGEMs__23DAPPAtex)
   2,3-diaminopropionate [extracellular space] <=> 2,3-diaminopropionate [periplasm]
   Genes: MHMAGNFE_03364 or MHMAGNFE_04056 or MHMAGNFE_04514 or MHMAGNFE_00765

225. guanosine transport via diffusion (extracellular to periplasm) (GSNtex)
   guanosine [extracellular space] <=> guanosine [periplasm]
   Genes: MHMAGNFE_03364 or MHMAGNFE_04056 or MHMAGNFE_04514 or MHMAGNFE_00765

226. D-sorbitol transport via diffusion (extracellular to periplasm) (SBTtex)
   D-glucitol [extracellular space] <=> D-glucitol [periplasm]
   Genes: MHMAGNFE_03364 or MHMAGNFE_04056 or MHMAGNFE_04514 or MHMAGNFE_00765

227. formate transport via diffusion (extracellular to periplasm) (FORtex)
   formate [extracellular space] <=> formate [periplasm]
   Genes: MHMAGNFE_03364 or MHMAGNFE_04056 or MHMAGNFE_04514 or MHMAGNFE_00765

228. glucose transport via diffusion (extracellular to periplasm) (GLCtex:2)
   D-glucopyranose [extracellular space] <=> D-glucopyranose [periplasm]
   Genes: MHMAGNFE_03364 or MHMAGNFE_04056 or MHMAGNFE_04514 or MHMAGNFE_00765

229. alpha-ketoglutarate transport via diffusion (extracellular to periplasm) (AKGtex)
   2-oxoglutarate(2-) [extracellular space] <=> 2-oxoglutarate(2-) [periplasm]
   Genes: MHMAGNFE_03364 or MHMAGNFE_04056 or MHMAGNFE_04514 or MHMAGNFE_00765

230. allantoin transport via diffusion (extracellular to periplasm) (ALLTNtex)
   1-(5-hydroxy-2-oxo-2,3-dihydroimidazol-4-yl)urea [extracellular space] <=> 1-(5-hydroxy-2-oxo-2,3-dihydroimidazol-4-yl)urea [periplasm]
   Genes: MHMAGNFE_03364 or MHMAGNFE_04056 or MHMAGNFE_04514 or MHMAGNFE_00765

231. L-asparagine transport via diffusion (extracellular to periplasm) (ASNtex)
   L-asparagine [extracellular space] <=> L-asparagine [periplasm]
   Genes: MHMAGNFE_03364 or MHMAGNFE_04056 or MHMAGNFE_04514 or MHMAGNFE_00765

232. propanal transport via diffusion (extracellular to periplasm) (PPALtex)
   propanal [extracellular space] <=> propanal [periplasm]
   Genes: MHMAGNFE_03364 or MHMAGNFE_04056 or MHMAGNFE_04514 or MHMAGNFE_00765

233. calcium (Ca+2) transport via diffusion (extracellular to periplasm) (CA2tex), EC 3.6.3.8
   calcium(2+) [extracellular space] <=> calcium(2+) [periplasm]
   Genes: MHMAGNFE_03364 or MHMAGNFE_04056 or MHMAGNFE_04514 or MHMAGNFE_00765

234. copper (Cu+1) transport via diffusion (extracellular to periplasm) (CUtex)
   copper(1+) [extracellular space] <=> copper(1+) [periplasm]
   Genes: MHMAGNFE_03364 or MHMAGNFE_04056 or MHMAGNFE_04514 or MHMAGNFE_00765

235. (R)-Propane-1,2-diol transport via diffusion (extracellular to periplasm) (12PPDRtex)
   (R)-propane-1,2-diol [extracellular space] <=> (R)-propane-1,2-diol [periplasm]
   Genes: MHMAGNFE_03364 or MHMAGNFE_04056 or MHMAGNFE_04514 or MHMAGNFE_00765

236. L-Prolinylglycine transport via diffusion (extracellular to periplasm) (PROGLYtex)
   L-prolinylglycine zwitterion [extracellular space] <=> L-prolinylglycine zwitterion [periplasm]
   Genes: MHMAGNFE_03364 or MHMAGNFE_04056 or MHMAGNFE_04514 or MHMAGNFE_00765

237. fructose 6-phosphate transport via diffusion (extracellular to periplasm) (F6Ptex)
   beta-D-fructofuranose 6-phosphate(2-) [extracellular space] <=> beta-D-fructofuranose 6-phosphate(2-) [periplasm]
   Genes: MHMAGNFE_03364 or MHMAGNFE_04056 or MHMAGNFE_04514 or MHMAGNFE_00765

238. D-glucosamine 6-phosphate transport via diffusion (extracellular to periplasm) (GAMAN6Ptex)
   alpha-D-glucosamine 6-phosphate(1-) [extracellular space] <=> alpha-D-glucosamine 6-phosphate(1-) [periplasm]
   Genes: MHMAGNFE_03364 or MHMAGNFE_04056 or MHMAGNFE_04514 or MHMAGNFE_00765

239. L-Cysteinylglycine transport via diffusion (extracellular to periplasm) (CGLYtex)
   L-cysteinylglycine zwitterion [extracellular space] <=> L-cysteinylglycine zwitterion [periplasm]
   Genes: MHMAGNFE_03364 or MHMAGNFE_04056 or MHMAGNFE_04514 or MHMAGNFE_00765

240. glutathione (ox) transport via diffusion (extracellular to periplasm) (GTHOXtex)
   glutathione disulfide(2-) [extracellular space] <=> glutathione disulfide(2-) [periplasm]
   Genes: MHMAGNFE_03364 or MHMAGNFE_04056 or MHMAGNFE_04514 or MHMAGNFE_00765

241. glutathione transport via diffusion (extracellular to periplasm) (GTHRDtex)
   glutathionate(1-) [extracellular space] <=> glutathionate(1-) [periplasm]
   Genes: MHMAGNFE_03364 or MHMAGNFE_04056 or MHMAGNFE_04514 or MHMAGNFE_00765

242. L-galactonate transport via diffusion (extracellular to periplasm) (GALCTNLtex)
   L-galactonate [extracellular space] <=> L-galactonate [periplasm]
   Genes: MHMAGNFE_00765 or MHMAGNFE_04514 or MHMAGNFE_04056 or MHMAGNFE_03364

243. D-Malate transport via diffusion (extracellular to periplasm) (MALDtex)
   (R)-malate(2-) [extracellular space] <=> (R)-malate(2-) [periplasm]
   Genes: MHMAGNFE_04514 or MHMAGNFE_00765 or MHMAGNFE_03364 or MHMAGNFE_04056

244. Orotate transport via diffusion (extracellular to periplasm) (OROTtex)
   orotate [extracellular space] <=> orotate [periplasm]
   Genes: MHMAGNFE_04514 or MHMAGNFE_04056 or MHMAGNFE_00765 or MHMAGNFE_03364

245. 5-Dehydro-D-gluconate transport via diffusion (extracellular to periplasm) (5DGLCNtex)
   5-dehydro-D-gluconate [extracellular space] <=> 5-dehydro-D-gluconate [periplasm]
   Genes: MHMAGNFE_04514 or MHMAGNFE_03364 or MHMAGNFE_04056 or MHMAGNFE_00765

246. tungstate transport via diffusion (extracellular to periplasm) (TUNGStex)
   tungstate [extracellular space] <=> tungstate [periplasm]
   Genes: MHMAGNFE_04056 or MHMAGNFE_00765 or MHMAGNFE_04514 or MHMAGNFE_03364

247. 5-Methylthio-D-ribose transport via proton diffusion (extracellular to periplasm) (5MTRtex)
   S-methyl-5-thio-D-ribofuranose [extracellular space] <=> S-methyl-5-thio-D-ribofuranose [periplasm]
   Genes: MHMAGNFE_04514 or MHMAGNFE_04056 or MHMAGNFE_00765 or MHMAGNFE_03364

248. propionate transport via diffusion (PPAtex)
   propionate [extracellular space] <=> propionate [periplasm]
   Genes: MHMAGNFE_03364 or MHMAGNFE_04514 or MHMAGNFE_04056 or MHMAGNFE_00765

249. psicoselysine transporter via diffusion (extracellular) (PSCLYStex)
   psicosyllysine(1+) [extracellular space] <=> psicosyllysine(1+) [periplasm]
   Genes: MHMAGNFE_04056 or MHMAGNFE_00765 or MHMAGNFE_04514 or MHMAGNFE_03364

250. thymine transport via diffusion (extracellular to periplasm) (THYMtex)
   thymine [extracellular space] <=> thymine [periplasm]
   Genes: MHMAGNFE_03364 or MHMAGNFE_04514 or MHMAGNFE_00765 or MHMAGNFE_04056

251. L-alanyl-D-glutamate transport via diffusion (extracellular to periplasm) (LALADGLUtex)
   L-alanyl-D-glutamate(1-) [extracellular space] <=> L-alanyl-D-glutamate(1-) [periplasm]
   Genes: MHMAGNFE_00765 or MHMAGNFE_04514 or MHMAGNFE_03364 or MHMAGNFE_04056

252. 3-hydroxypropionate transport via diffusion (extracellular to periplasm) (3HPPtex)
   3-hydroxypropionate [extracellular space] <=> 3-hydroxypropionate [periplasm]
   Genes: MHMAGNFE_04514 or MHMAGNFE_04056 or MHMAGNFE_00765 or MHMAGNFE_03364

253. Minocycline transport via diffusion (extracellular to periplasm) (MINCYCtex)
   minocycline zwitterion [extracellular space] <=> minocycline zwitterion [periplasm]
   Genes: MHMAGNFE_04514 or MHMAGNFE_03364 or MHMAGNFE_04056 or MHMAGNFE_00765

254. Doxorubicin transport via diffusion (extracellular to periplasm) (DOXRBCNtex)
   doxorubicin [extracellular space] <=> doxorubicin [periplasm]
   Genes: MHMAGNFE_04056 or MHMAGNFE_00765 or MHMAGNFE_04514 or MHMAGNFE_03364

255. selenate transport via diffusion (extracellular to periplasm) (SELtex)
   selenate [extracellular space] <=> selenate [periplasm]
   Genes: MHMAGNFE_04514 or MHMAGNFE_04056 or MHMAGNFE_00765 or MHMAGNFE_03364

256. Methanol transport via diffusion (extracellular to periplasm) (MEOHtex)
   methanol [extracellular space] <=> methanol [periplasm]
   Genes: MHMAGNFE_04056 or MHMAGNFE_04514 or MHMAGNFE_00765 or MHMAGNFE_03364

257. Tetracycline transport via diffusion (extracellular to periplasm) (TTRCYCtex)
   tetracycline zwitterion [extracellular space] <=> tetracycline zwitterion [periplasm]
   Genes: MHMAGNFE_04056 or MHMAGNFE_03364 or MHMAGNFE_04514 or MHMAGNFE_00765

258. Chloramphenicol transport via diffusion (extracellular to periplasm) (CMtex)
   chloramphenicol [extracellular space] <=> chloramphenicol [periplasm]
   Genes: MHMAGNFE_00765 or MHMAGNFE_04056 or MHMAGNFE_04514 or MHMAGNFE_03364

259. L-alanyl-L-glutamate transport via diffusion (extracellular to periplasm) (LALALGLUtex)
   L-alanyl-L-glutamate(1-) [extracellular space] <=> L-alanyl-L-glutamate(1-) [periplasm]
   Genes: MHMAGNFE_04514 or MHMAGNFE_03364 or MHMAGNFE_04056 or MHMAGNFE_00765

260. selenite transport via diffusion (extracellular to periplasm) (SLNTtex)
   selenite(2-) [extracellular space] <=> selenite(2-) [periplasm]
   Genes: MHMAGNFE_04514 or MHMAGNFE_04056 or MHMAGNFE_00765 or MHMAGNFE_03364

261. D-tartrate transport via diffusion (extracellular to periplasm) (TARTRDtex)
   D-tartrate(2-) [extracellular space] <=> D-tartrate(2-) [periplasm]
   Genes: MHMAGNFE_04514 or MHMAGNFE_00765 or MHMAGNFE_03364 or MHMAGNFE_04056

262. Biotin transport via diffusion (extracellular to periplasm) (BTNtex)
   biotinate [extracellular space] <=> biotinate [periplasm]
   Genes: MHMAGNFE_00765 or MHMAGNFE_04514 or MHMAGNFE_03364 or MHMAGNFE_04056

263. arbutin transport via diffusion (extracellular to periplasm) (ARBTtex)
   hydroquinone O-beta-D-glucopyranoside [extracellular space] => hydroquinone O-beta-D-glucopyranoside [periplasm]
   Genes: MHMAGNFE_00765 or MHMAGNFE_04056 or MHMAGNFE_04514 or MHMAGNFE_03364

264. pyridoxal transport via diffusion (extracellular) (PYDXtex)
   pyridoxal [extracellular space] <=> pyridoxal [periplasm]
   Genes: MHMAGNFE_00765 or MHMAGNFE_04056 or MHMAGNFE_04514 or MHMAGNFE_03364

265. pyridoxine transport via diffusion (extracellular) (PYDXNtex)
   pyridoxine [extracellular space] <=> pyridoxine [periplasm]
   Genes: MHMAGNFE_00765 or MHMAGNFE_04056 or MHMAGNFE_04514 or MHMAGNFE_03364

266. D-xylonate transport via diffusion (extracellular) (DXYLONtex)
   D-xylonate [extracellular space] <=> D-xylonate [periplasm]
   Genes: MHMAGNFE_04514 or MHMAGNFE_04056 or MHMAGNFE_00765

267. pyridoxamine transport via diffusion (extracellular) (PYDAMtex)
   pyridoxaminium(1+) [extracellular space] <=> pyridoxaminium(1+) [periplasm]
   Genes: MHMAGNFE_00765 or MHMAGNFE_04056 or MHMAGNFE_04514 or MHMAGNFE_03364

268. Pseudouridine transport via diffusion (extracellular to periplasm) (PSURItex)
   pseudouridine [extracellular space] <=> pseudouridine [periplasm]
   Genes: MHMAGNFE_04056 or MHMAGNFE_04514 or MHMAGNFE_00765 or MHMAGNFE_03364

269. chitobiose transport via diffusion (extracellular to periplasm) (CHTBStex)
   N,N'-diacetylchitobiose [extracellular space] <=> N,N'-diacetylchitobiose [periplasm]
   Genes: MHMAGNFE_00765 or MHMAGNFE_04056 or MHMAGNFE_04514 or MHMAGNFE_03364 or MHMAGNFE_03760

270. D-carnitine transport via diffusion (extracellular to periplasm) (CRNDtex)
   (S)-carnitine [extracellular space] <=> (S)-carnitine [periplasm]
   Genes: MHMAGNFE_04514 or MHMAGNFE_00765 or MHMAGNFE_03364 or MHMAGNFE_04056

271. uric acid transport (URATEtex)
   7H-purine-2,6,8-triol [extracellular space] <=> 7H-purine-2,6,8-triol [periplasm]
   Genes: MHMAGNFE_00765 or MHMAGNFE_03364 or MHMAGNFE_04056 or MHMAGNFE_04514

272. Fluoride transport via diffusion (Ftex)
   fluoride [periplasm] <=> fluoride [extracellular space]
   Genes: MHMAGNFE_03364 or MHMAGNFE_04056 or MHMAGNFE_00765 or MHMAGNFE_04514

273. L cystine transport via diffusion extracellular to periplasm (CYSItex)
   L-cystine [extracellular space] <=> L-cystine [periplasm]
   Genes: MHMAGNFE_04056 or MHMAGNFE_03364 or MHMAGNFE_04514 or MHMAGNFE_00765

274. Fusidic acid transport via diffusion (extracellular to periplasm) (__Ecoli_panGEMs__FUSAtex)
   Fusidic acid [extracellular space] <=> Fusidic acid [periplasm]
   Genes: MHMAGNFE_00765 or MHMAGNFE_04056 or MHMAGNFE_04514 or MHMAGNFE_03364

275. Quinate transport via diffusion (extracellular to periplasm) (QUIN2tex)
   (-)-quinic acid [extracellular space] <=> (-)-quinic acid [periplasm]
   Genes: MHMAGNFE_00765 or MHMAGNFE_04514 or MHMAGNFE_03364 or MHMAGNFE_04056